GCA_013304445.1 (dienerlab/2026_strain_course): oleate beta-oxidation
Organism: an organism or community that the file does not name
33 reactions.

- ATP + CoA + Butyrate -> PPi + H+ + AMP + Butyryl-CoA in the cytosol. Butanoate:CoA ligase (AMP-forming) (EC 6.2.1.2, 6.2.1.3), no gene assigned.
- ATP + CoA + Palmitate -> PPi + H+ + AMP + Palmitoyl-CoA in the cytosol. Palmitate:CoA ligase (AMP-forming) (EC 6.2.1.2, 6.2.1.3), no gene assigned.
- ATP + CoA + fa1 -> PPi + AMP + fa1coa in the cytosol. FACOAL140(ISO) (EC 6.2.1.2, 6.2.1.3), no gene assigned.
- ATP + CoA + fa4 -> PPi + AMP + fa4coa in the cytosol. FACOAL150(anteiso) (EC 6.2.1.2, 6.2.1.3), no gene assigned.
- ATP + CoA + fa3 -> PPi + AMP + fa3coa in the cytosol. FACOAL150(ISO) (EC 6.2.1.2, 6.2.1.3), no gene assigned.
- ATP + CoA + fa6 -> PPi + AMP + fa6coa in the cytosol. FACOAL160(ISO) (EC 6.2.1.2, 6.2.1.3), no gene assigned.
- ATP + CoA + fa12 -> PPi + AMP + fa12coa in the cytosol. FACOAL170(anteiso) (EC 6.2.1.2, 6.2.1.3), no gene assigned.
- ATP + CoA + fa11 -> PPi + AMP + fa11coa in the cytosol. FACOAL170(ISO) (EC 6.2.1.2, 6.2.1.3), no gene assigned.
- ATP + CoA + Myristic acid -> PPi + H+ + AMP + Myristoyl-CoA in the cytosol. acyl-coenzyme A ligase (EC 6.2.1.2, 6.2.1.3), no gene assigned.
- ATP [cytosol] + CoA [cytosol] + H+ [extracellular space] + Decanoate [extracellular space] -> PPi [cytosol] + 2 H+ [cytosol] + AMP [cytosol] + Decanoyl-CoA [cytosol]. fatty-acid-CoA ligase (decanoate transport via vectoral Co-A coupling) (EC 6.2.1.2, 6.2.1.3), no gene assigned.
- ATP [cytosol] + CoA [cytosol] + H+ [extracellular space] + ddca [extracellular space] -> PPi [cytosol] + 2 H+ [cytosol] + AMP [cytosol] + Lauroyl-CoA [cytosol]. fatty-acid-CoA ligase (dodecanoate transport via vectoral Co-A coupling) (EC 6.2.1.2, 6.2.1.3), no gene assigned.
- ATP [cytosol] + CoA [cytosol] + H+ [extracellular space] + Myristic acid [extracellular space] -> PPi [cytosol] + 2 H+ [cytosol] + AMP [cytosol] + Myristoyl-CoA [cytosol]. fatty-acid-CoA ligase (tetradecanoate transport via vectoral Co-A coupling) (EC 6.2.1.2, 6.2.1.3), no gene assigned.
- ATP [cytosol] + CoA [cytosol] + H+ [extracellular space] + tetradecenoate [extracellular space] -> PPi [cytosol] + H+ [cytosol] + AMP [cytosol] + Tetradecenoyl-CoA [cytosol]. fatty-acid-CoA ligase (tetradecenoate transport via vectoral Co-A coupling) (EC 6.2.1.2, 6.2.1.3), no gene assigned.
- ATP [cytosol] + CoA [cytosol] + H+ [extracellular space] + Palmitate [extracellular space] -> PPi [cytosol] + 2 H+ [cytosol] + AMP [cytosol] + Palmitoyl-CoA [cytosol]. fatty-acid-CoA ligase (hexadecanoate transport via vectoral Co-A coupling) (EC 6.2.1.2, 6.2.1.3), no gene assigned.
- ATP [cytosol] + CoA [cytosol] + H+ [extracellular space] + hexadecenoate [extracellular space] -> PPi [cytosol] + H+ [cytosol] + AMP [cytosol] + Hexadecenoyl-CoA [cytosol]. fatty-acid-CoA ligase (hexadecenoate transport via vectoral Co-A coupling) (EC 6.2.1.2, 6.2.1.3), no gene assigned.
- ATP [cytosol] + CoA [cytosol] + H+ [extracellular space] + ocdca [extracellular space] -> PPi [cytosol] + 2 H+ [cytosol] + AMP [cytosol] + strcoa [cytosol]. fatty-acid-CoA ligase (octadecanoate transport via vectoral Co-A coupling) (EC 6.2.1.2, 6.2.1.3), no gene assigned.
- ATP [cytosol] + CoA [cytosol] + H+ [extracellular space] + octadecenoate [extracellular space] -> PPi [cytosol] + H+ [cytosol] + AMP [cytosol] + Octadecenoyl-CoA [cytosol]. fatty-acid-CoA ligase (octadecenoate transport via vectoral Co-A coupling) (EC 6.2.1.2, 6.2.1.3), no gene assigned.
- ATP [cytosol] + CoA [cytosol] + H+ [extracellular space] + Hexanoate [extracellular space] -> PPi [cytosol] + 2 H+ [cytosol] + AMP [cytosol] + Hexanoyl-CoA [cytosol]. fatty-acid-CoA ligase (hexanoate transport via vectoral Co-A coupling) (EC 6.2.1.2, 6.2.1.3), no gene assigned.
- ATP [cytosol] + CoA [cytosol] + H+ [extracellular space] + octanoate [extracellular space] -> PPi [cytosol] + 2 H+ [cytosol] + AMP [cytosol] + Octanoyl-CoA [cytosol]. fatty-acid-CoA ligase (octanoate transport via vectoral Co-A coupling) (EC 6.2.1.2, 6.2.1.3), no gene assigned.
- ATP + CoA + octanoate -> PPi + H+ + AMP + Octanoyl-CoA in the cytosol. octanoyl-CoA ligase (EC 6.2.1.2, 6.2.1.3), no gene assigned.
- ATP + CoA + octadecynoate -> PPi + AMP + Octadecynoyl-CoA in the cytosol. fatty-acid--CoA ligase (octadecynoate) (EC 6.2.1.2, 6.2.1.3), no gene assigned.
- ATP + CoA + ocdca -> PPi + H+ + AMP + strcoa in the cytosol. acyl-coenzyme A ligase (EC 6.2.1.2, 6.2.1.3), no gene assigned.
- ATP + CoA + ddca -> PPi + H+ + AMP + Lauroyl-CoA in the cytosol. acyl-coenzyme A ligase (EC 6.2.1.2, 6.2.1.3), no gene assigned.
- ATP + CoA + Decanoate -> PPi + H+ + AMP + Decanoyl-CoA in the cytosol. fatty-acid--CoA ligase (decanoate), peroxisomal (EC 6.2.1.2, 6.2.1.3), no gene assigned.
- ATP + CoA + Fatty acid (Iso-C16:1) <-> PPi + H+ + AMP + Iso-C16:1 CoA in the cytosol. fatty-acid--CoA ligase (Iso-C16:1) (EC 6.2.1.2, 6.2.1.3), no gene assigned.
- ATP + CoA + Fatty acid (Anteiso-C17:1) <-> PPi + H+ + AMP + Anteiso-C17:1 CoA in the cytosol. fatty-acid--CoA ligase (anteiso-C17:1) (EC 6.2.1.2, 6.2.1.3), no gene assigned.
- ATP + CoA + Fatty acid (Iso-C17:1) <-> PPi + H+ + AMP + Iso-C17:1 CoA in the cytosol. fatty-acid--CoA ligase (Iso-C17:1) (EC 6.2.1.2, 6.2.1.3), no gene assigned.
- ATP + CoA + fa1 -> PPi + AMP + Iso-C14:0 CoA in the cytosol. fatty-acid--CoA ligase (Iso-C14:0) (EC 6.2.1.2, 6.2.1.3), no gene assigned.
- ATP + CoA + fa4 -> PPi + AMP + Anteiso-C15:0 CoA in the cytosol. fatty-acid--CoA ligase (anteiso-C15:0) (EC 6.2.1.2, 6.2.1.3), no gene assigned.
- ATP + CoA + fa3 -> PPi + AMP + Iso-C15:0 CoA in the cytosol. fatty-acid--CoA ligase (Iso-C15:0) (EC 6.2.1.2, 6.2.1.3), no gene assigned.
- ATP + CoA + fa6 -> PPi + AMP + Iso-C16:0 CoA in the cytosol. fatty-acid--CoA ligase (Iso-C16:0) (EC 6.2.1.2, 6.2.1.3), no gene assigned.
- ATP + CoA + fa11 -> PPi + AMP + Iso-C17:0 CoA in the cytosol. fatty-acid--CoA ligase (Iso-C17:0) (EC 6.2.1.2, 6.2.1.3), no gene assigned.
- ATP + CoA + Oleate -> PPi + H+ + AMP + cis-octadec-9-enoyl-coa in the cytosol. acyl coa transferase (c18:1(c9)) (EC 6.2.1.2, 6.2.1.3), no gene assigned.